Reactions with no subsystem in an organism or community that the file does not name (part 1 of 6)
Subsystem of EColiCore2 (ECC2) (klamt-lab/CommModelPy), a genome-scale metabolic model of an organism or community that the file does not name. It holds 1404 reactions.

1. EX_Biomass (EX_Biomass_ecoli1)
   -> Closed in the default model.

2. ACODA (ACODA_ecoli1)
   N2-Acetyl-L-ornithine + H2O -> Acetate + Ornithine  (internal_Species)

3. ACKr (ACKr_ecoli1)
   Acetate + ATP <-> Acetylphosphate + ADP  (internal_Species)

4. PTAr (PTAr_ecoli1)
   Acetyl-CoA + Phosphate <-> Acetylphosphate + CoenzymeA  (internal_Species)

5. Ec biomass iJO1366 core 53p95M (Ec_biomass_iJO1366_core_53p95M_ecoli1)
   0.000223 10-Formyltetrahydrofolate [internal_Species] + 2.6e-05 [2Fe-2S]iron-sulfurcluster [internal_Species] + 0.000223 2-Octaprenyl-6-hydroxyphenol [internal_Species] + 0.00026 [4Fe-4S]iron-sulfurcluster [internal_Species] + 0.51369 L-Alanine [internal_Species] + 0.000223 S-Adenosyl-L-methionine [internal_Species] + 0.29579 L-Arginine [internal_Species] + 0.24105 L-Asparagine [internal_Species] + 0.24105 L-Aspartate [internal_Species] + 54.1248 ATP [internal_Species] + 0.000122 bis-molybdopteringuaninedinucleotide [internal_Species] + 2e-06 Biotin [internal_Species] + 0.005205 Calcium [internal_Species] + 0.005205 Chloride [internal_Species] + 0.000576 CoenzymeA [internal_Species] + 2.5e-05 Co2+ [internal_Species] + 0.13351 CTP [internal_Species] + 0.000709 Cu2+ [internal_Species] + 0.09158 L-Cysteine [internal_Species] + 0.026166 dATP [internal_Species] + 0.027017 dCTP [internal_Species] + 0.027017 dGTP [internal_Species] + 0.026166 dTTP [internal_Species] + 0.000223 Flavinadeninedinucleotideoxidized [internal_Species] + 0.006715 Fe2+ [internal_Species] + 0.007808 Fe3+ [internal_Species] + 0.26316 L-Glutamine [internal_Species] + 0.26316 L-Glutamate [internal_Species] + 0.61264 Glycine [internal_Species] + 0.2151 GTP [internal_Species] + 48.6015 H2O [internal_Species] + 0.094738 L-Histidine [internal_Species] + 0.29053 L-Isoleucine [internal_Species] + 0.19519 potassium [internal_Species] + 0.45053 L-Leucine [internal_Species] + 0.34316 L-Lysine [internal_Species] + 0.15369 L-Methionine [internal_Species] + 0.008675 magnesium [internal_Species] + 0.000223 5,10-Methylenetetrahydrofolate [internal_Species] + 0.000691 Mn2+ [internal_Species] + 7e-06 Molybdate [internal_Species] + 0.001831 Nicotinamideadeninedinucleotide [internal_Species] + 0.000447 Nicotinamideadeninedinucleotidephosphate [internal_Species] + 0.013013 Ammonium [internal_Species] + 0.000323 nickel [internal_Species] + 0.017868 phosphatidylethanolamine(dihexadecanoyl,n-C16:0) [internal_Species] + 0.054154 phosphatidylethanolamine(dihexadec-9enoyl,n-C16:1) [internal_Species] + 0.18527 L-Phenylalanine [internal_Species] + 0.000223 Protoheme [internal_Species] + 0.22106 L-Proline [internal_Species] + 0.000223 Pyridoxal5#-phosphate [internal_Species] + 0.000223 Riboflavin [internal_Species] + 0.21579 L-Serine [internal_Species] + 0.000223 Siroheme [internal_Species] + 0.004338 Sulfate [internal_Species] + 0.000223 5,6,7,8-Tetrahydrofolate [internal_Species] + 0.000223 Thiaminediphosphate [internal_Species] + 0.25369 L-Threonine [internal_Species] + 0.056843 L-Tryptophan [internal_Species] + 0.1379 L-Tyrosine [internal_Species] + 5.5e-05 Undecaprenyldiphosphate [internal_Species] + 0.1441 UTP [internal_Species] + 0.42316 L-Valine [internal_Species] + 0.000341 Zinc [internal_Species] + 0.019456 KDO(2)-lipidIV(A) [internal_Species] + 0.013894 twodisacharidelinkedmureinunits,pentapeptidecrosslinkedtetrapeptide(A2pm-D-ala)(middleofchain) [internal_Species] + 0.045946 phosphatidylethanolamine(dihexadecanoyl,n-C16:0) [internal_Species] + 0.02106 phosphatidylethanolamine(dihexadec-9enoyl,n-C16:1) [internal_Species] -> 53.95 ADP [internal_Species] + 53.95 H+ [internal_Species] + 53.9457 Phosphate [internal_Species] + 0.7739 Diphosphate [internal_Species] + community_biomass [exchg]

6. ACACT1r (ACACT1r_ecoli1)
   2 Acetyl-CoA <-> Acetoacetyl-CoA + CoenzymeA  (internal_Species)

7. HACD1 (HACD1_ecoli1)
   Acetoacetyl-CoA + H+ + Nicotinamideadeninedinucleotide-reduced <-> (S)-3-Hydroxybutanoyl-CoA + Nicotinamideadeninedinucleotide  (internal_Species)

8. ECOAH1 (ECOAH1_ecoli1)
   (S)-3-Hydroxybutanoyl-CoA <-> Crotonoyl-CoA + H2O  (internal_Species)

9. ACOAD1f (ACOAD1f_ecoli1)
   Butanoyl-CoA + Flavinadeninedinucleotideoxidized <-> Crotonoyl-CoA + Flavinadeninedinucleotidereduced  (internal_Species)

10. ACOAD2f (ACOAD2f_ecoli1)
   Flavinadeninedinucleotideoxidized + Hexanoyl-CoA(n-C6:0CoA) <-> Flavinadeninedinucleotidereduced + trans-Hex-2-enoyl-CoA  (internal_Species)

11. ACOAD3f (ACOAD3f_ecoli1)
   Flavinadeninedinucleotideoxidized + Octanoyl-CoA(n-C8:0CoA) <-> Flavinadeninedinucleotidereduced + trans-Oct-2-enoyl-CoA  (internal_Species)

12. ACOAD4f (ACOAD4f_ecoli1)
   Decanoyl-CoA(n-C10:0CoA) + Flavinadeninedinucleotideoxidized <-> trans-Dec-2-enoyl-CoA + Flavinadeninedinucleotidereduced  (internal_Species)

13. ECOAH4 (ECOAH4_ecoli1)
   (S)-3-Hydroxydecanoyl-CoA <-> trans-Dec-2-enoyl-CoA + H2O  (internal_Species)

14. ACOAD5f (ACOAD5f_ecoli1)
   Dodecanoyl-CoA(n-C12:0CoA) + Flavinadeninedinucleotideoxidized <-> trans-Dodec-2-enoyl-CoA + Flavinadeninedinucleotidereduced  (internal_Species)

15. ECOAH5 (ECOAH5_ecoli1)
   (S)-3-Hydroxydodecanoyl-CoA <-> trans-Dodec-2-enoyl-CoA + H2O  (internal_Species)

16. ACOAD6f (ACOAD6f_ecoli1)
   Flavinadeninedinucleotideoxidized + Tetradecanoyl-CoA(n-C14:0CoA) <-> Flavinadeninedinucleotidereduced + trans-Tetradec-2-enoyl-CoA  (internal_Species)

17. ACOAD7f (ACOAD7f_ecoli1)
   Flavinadeninedinucleotideoxidized + Palmitoyl-CoA(n-C16:0CoA) <-> Flavinadeninedinucleotidereduced + trans-Hexadec-2-enoyl-CoA  (internal_Species)

18. I2FE2SS (I2FE2SS_ecoli1)
   Flavinadeninedinucleotidereduced + 2 Fe2+ + 2 IscSwithboundsulfur + IscUscaffoldprotein -> Flavinadeninedinucleotideoxidized + 6 H+ + 2 IscSsulfuracceptorprotein + IscUwithbound[2Fe-2S]cluster  (internal_Species)

19. FADRx (FADRx_ecoli1)
   Flavinadeninedinucleotideoxidized + H+ + Nicotinamideadeninedinucleotide-reduced -> Flavinadeninedinucleotidereduced + Nicotinamideadeninedinucleotide  (internal_Species)

20. I2FE2SS2 (I2FE2SS2_ecoli1)
   Flavinadeninedinucleotidereduced + 2 Fe2+ + 2 IscSwithboundsulfur + IscUwithbound[2Fe-2S]cluster -> Flavinadeninedinucleotideoxidized + 6 H+ + 2 IscSsulfuracceptorprotein + IscUwithtwobound[2Fe-2S]clusters  (internal_Species)

21. ICYSDS (ICYSDS_ecoli1)
   L-Cysteine + IscSsulfuracceptorprotein -> L-Alanine + IscSwithboundsulfur  (internal_Species)

22. ALAR (ALAR_ecoli1)
   L-Alanine <-> D-Alanine  (internal_Species)

23. ALAALAr (ALAALAr_ecoli1)
   2 D-Alanine + ATP <-> ADP + D-Alanyl-D-alanine + H+ + Phosphate  (internal_Species)

24. UGMDDS (UGMDDS_ecoli1)
   D-Alanyl-D-alanine + ATP + UDP-N-acetylmuramoyl-L-alanyl-D-gamma-glutamyl-meso-2,6-diaminopimelate -> ADP + H+ + Phosphate + UDP-N-acetylmuramoyl-L-alanyl-D-glutamyl-meso-2,6-diaminopimeloyl-D-alanyl-D-alanine  (internal_Species)

25. PAPPT3 (PAPPT3_ecoli1)
   Undecaprenylphosphate + UDP-N-acetylmuramoyl-L-alanyl-D-glutamyl-meso-2,6-diaminopimeloyl-D-alanyl-D-alanine -> Undecaprenyl-diphospho-N-acetylmuramoyl-L-alanyl-D-glutamyl-meso-2,6-diaminopimeloyl-D-alanyl-D-alanine + UMP  (internal_Species)

26. UAGPT3 (UAGPT3_ecoli1)
   UDP-N-acetyl-D-glucosamine + Undecaprenyl-diphospho-N-acetylmuramoyl-L-alanyl-D-glutamyl-meso-2,6-diaminopimeloyl-D-alanyl-D-alanine -> H+ + Undecaprenyl-diphospho-N-acetylmuramoyl-(N-acetylglucosamine)-L-ala-D-glu-meso-2,6-diaminopimeloyl-D-ala-D-ala + UDP  (internal_Species)

27. MPTG (MPTG_ecoli1)
   2 Undecaprenyl-diphospho-N-acetylmuramoyl-(N-acetylglucosamine)-L-ala-D-glu-meso-2,6-diaminopimeloyl-D-ala-D-ala -> 2 H+ + 2 Undecaprenyldiphosphate + twolinkeddisacharidepentapeptidemureinunits(uncrosslinked,middleofchain)  (internal_Species)

28. MCTP1App (MCTP1App_ecoli1)
   twolinkeddisacharidepentapeptidemureinunits(uncrosslinked,middleofchain) -> D-Alanine + twodisacharidelinkedmureinunits,pentapeptidecrosslinkedtetrapeptide(A2pm-D-ala)(middleofchain)  (internal_Species)

29. DALAt2pp (DALAt2pp_ecoli1)
   D-Alanine (ala__D_p_ecoli1) + H+ (h_p_ecoli1) -> D-Alanine (ala__D_c_ecoli1) + H+ (h_c_ecoli1)  (internal_Species)

30. UDCPDP (UDCPDP_ecoli1)
   H2O + Undecaprenyldiphosphate -> H+ + Phosphate + Undecaprenylphosphate  (internal_Species)

31. NTD2 (NTD2_ecoli1)
   H2O + UMP -> Phosphate + Uridine  (internal_Species)

32. PYNP2r (PYNP2r_ecoli1)
   Phosphate + Uridine <-> alpha-D-Ribose1-phosphate + Uracil  (internal_Species)

33. PPM (PPM_ecoli1)
   alpha-D-Ribose1-phosphate <-> alpha-D-Ribose5-phosphate  (internal_Species)

34. PRPPS (PRPPS_ecoli1)
   ATP + alpha-D-Ribose5-phosphate <-> AMP + H+ + 5-Phospho-alpha-D-ribose1-diphosphate  (internal_Species)

35. ANPRT (ANPRT_ecoli1)
   Anthranilate + 5-Phospho-alpha-D-ribose1-diphosphate -> Diphosphate + N-(5-Phospho-D-ribosyl)anthranilate  (internal_Species)

36. PRAIi (PRAIi_ecoli1)
   N-(5-Phospho-D-ribosyl)anthranilate -> 1-(2-Carboxyphenylamino)-1-deoxy-D-ribulose5-phosphate  (internal_Species)

37. IGPS (IGPS_ecoli1)
   1-(2-Carboxyphenylamino)-1-deoxy-D-ribulose5-phosphate + H+ -> C#-(3-Indolyl)-glycerol3-phosphate + CO2 + H2O  (internal_Species)

38. TRPS3 (TRPS3_ecoli1)
   C#-(3-Indolyl)-glycerol3-phosphate -> Glyceraldehyde3-phosphate + Indole  (internal_Species)

39. DXPS (DXPS_ecoli1)
   Glyceraldehyde3-phosphate + H+ + Pyruvate -> CO2 + 1-deoxy-D-xylulose5-phosphate  (internal_Species)

40. DXPRIi (DXPRIi_ecoli1)
   1-deoxy-D-xylulose5-phosphate + H+ + Nicotinamideadeninedinucleotidephosphate-reduced -> 2-C-methyl-D-erythritol4-phosphate + Nicotinamideadeninedinucleotidephosphate  (internal_Species)

41. MEPCT (MEPCT_ecoli1)
   2-C-methyl-D-erythritol4-phosphate + CTP + H+ -> 4-(cytidine5#-diphospho)-2-C-methyl-D-erythritol + Diphosphate  (internal_Species)

42. CDPMEK (CDPMEK_ecoli1)
   4-(cytidine5#-diphospho)-2-C-methyl-D-erythritol + ATP -> 2-phospho-4-(cytidine5#-diphospho)-2-C-methyl-D-erythritol + ADP + H+  (internal_Species)

43. MECDPS (MECDPS_ecoli1)
   2-phospho-4-(cytidine5#-diphospho)-2-C-methyl-D-erythritol -> 2-C-methyl-D-erythritol2,4-cyclodiphosphate + CMP  (internal_Species)

44. MECDPDH5 (MECDPDH5_ecoli1)
   2-C-methyl-D-erythritol2,4-cyclodiphosphate + 2 Flavodoxinreduced + H+ -> 2 flavodoxinsemioxidized + 1-hydroxy-2-methyl-2-(E)-butenyl4-diphosphate + H2O  (internal_Species)

45. FLDR2 (FLDR2_ecoli1)
   2 flavodoxinsemioxidized + Nicotinamideadeninedinucleotidephosphate-reduced -> 2 Flavodoxinreduced + H+ + Nicotinamideadeninedinucleotidephosphate  (internal_Species)

46. RNTR1c2 (RNTR1c2_ecoli1)
   ATP + 2 Flavodoxinreduced + 2 H+ -> dATP + 2 flavodoxinsemioxidized + H2O  (internal_Species)

47. NDPK8 (NDPK8_ecoli1)
   ATP + dADP <-> ADP + dATP  (internal_Species)

48. RNTR2c2 (RNTR2c2_ecoli1)
   2 Flavodoxinreduced + GTP + 2 H+ -> dGTP + 2 flavodoxinsemioxidized + H2O  (internal_Species)

49. RNTR3c2 (RNTR3c2_ecoli1)
   CTP + 2 Flavodoxinreduced + 2 H+ -> dCTP + 2 flavodoxinsemioxidized + H2O  (internal_Species)

50. 3OAR140 (3OAR140_ecoli1)
   3-Oxotetradecanoyl-[acyl-carrierprotein] + H+ + Nicotinamideadeninedinucleotidephosphate-reduced <-> (R)-3-Hydroxytetradecanoyl-[acyl-carrierprotein] + Nicotinamideadeninedinucleotidephosphate  (internal_Species)

51. U23GAAT (U23GAAT_ecoli1)
   (R)-3-Hydroxytetradecanoyl-[acyl-carrierprotein] + UDP-3-O-(3-hydroxytetradecanoyl)-D-glucosamine -> acylcarrierprotein + H+ + UDP-2,3-bis(3-hydroxytetradecanoyl)glucosamine  (internal_Species)

52. AACPS3 (AACPS3_ecoli1)
   acylcarrierprotein + ATP + Hexadecanoate(n-C16:0) -> AMP + Palmitoyl-ACP(n-C16:0ACP) + Diphosphate  (internal_Species)

53. ACPPAT160 (ACPPAT160_ecoli1)
   H+ + Palmitoyl-ACP(n-C16:0ACP) + Phosphate -> acylcarrierprotein + Hexadecanoyl-phosphate(n-C16:0)  (internal_Species)

54. AACPS4 (AACPS4_ecoli1)
   acylcarrierprotein + ATP + Hexadecenoate(n-C16:1) -> AMP + cis-hexadec-9-enoyl-[acyl-carrierprotein](n-C16:1) + Diphosphate  (internal_Species)

55. ACPPAT161 (ACPPAT161_ecoli1)
   H+ + cis-hexadec-9-enoyl-[acyl-carrierprotein](n-C16:1) + Phosphate -> acylcarrierprotein + Hexadecanoyl-phosphate(n-C16:1)  (internal_Species)

56. AACPS7 (AACPS7_ecoli1)
   acylcarrierprotein + ATP + Dodecanoate(n-C12:0) -> AMP + Dodecanoyl-ACP(n-C12:0ACP) + Diphosphate  (internal_Species)

57. 3OAS140 (3OAS140_ecoli1)
   Dodecanoyl-ACP(n-C12:0ACP) + H+ + Malonyl-[acyl-carrierprotein] -> 3-Oxotetradecanoyl-[acyl-carrierprotein] + acylcarrierprotein + CO2  (internal_Species)

58. MCOATA (MCOATA_ecoli1)
   acylcarrierprotein + Malonyl-CoA <-> CoenzymeA + Malonyl-[acyl-carrierprotein]  (internal_Species)

59. ACACT2r (ACACT2r_ecoli1)
   Acetyl-CoA + Butanoyl-CoA <-> 3-Oxohexanoyl-CoA + CoenzymeA  (internal_Species)

60. HACD2 (HACD2_ecoli1)
   3-Oxohexanoyl-CoA + H+ + Nicotinamideadeninedinucleotide-reduced <-> (S)-3-Hydroxyhexanoyl-CoA + Nicotinamideadeninedinucleotide  (internal_Species)

61. ECOAH2 (ECOAH2_ecoli1)
   (S)-3-Hydroxyhexanoyl-CoA <-> H2O + trans-Hex-2-enoyl-CoA  (internal_Species)

62. ACALD (ACALD_ecoli1)
   Acetaldehyde + CoenzymeA + Nicotinamideadeninedinucleotide <-> Acetyl-CoA + H+ + Nicotinamideadeninedinucleotide-reduced  (internal_Species)

63. ACACT3r (ACACT3r_ecoli1)
   Acetyl-CoA + Hexanoyl-CoA(n-C6:0CoA) <-> 3-Oxooctanoyl-CoA + CoenzymeA  (internal_Species)

64. HACD3 (HACD3_ecoli1)
   3-Oxooctanoyl-CoA + H+ + Nicotinamideadeninedinucleotide-reduced <-> (S)-3-Hydroxyoctanoyl-CoA + Nicotinamideadeninedinucleotide  (internal_Species)

65. ECOAH3 (ECOAH3_ecoli1)
   (S)-3-Hydroxyoctanoyl-CoA <-> H2O + trans-Oct-2-enoyl-CoA  (internal_Species)

66. AKGDH (AKGDH_ecoli1)
   2-Oxoglutarate + CoenzymeA + Nicotinamideadeninedinucleotide -> CO2 + Nicotinamideadeninedinucleotide-reduced + Succinyl-CoA  (internal_Species)

67. ALCD2x (ALCD2x_ecoli1)
   Ethanol + Nicotinamideadeninedinucleotide <-> Acetaldehyde + H+ + Nicotinamideadeninedinucleotide-reduced  (internal_Species)

68. E4PD (E4PD_ecoli1)
   D-Erythrose4-phosphate + H2O + Nicotinamideadeninedinucleotide <-> 4-Phospho-D-erythronate + 2 H+ + Nicotinamideadeninedinucleotide-reduced  (internal_Species)

69. PERD (PERD_ecoli1)
   4-Phospho-D-erythronate + Nicotinamideadeninedinucleotide <-> H+ + Nicotinamideadeninedinucleotide-reduced + 2-Oxo-3-hydroxy-4-phosphobutanoate  (internal_Species)

70. GAPD (GAPD_ecoli1)
   Glyceraldehyde3-phosphate + Nicotinamideadeninedinucleotide + Phosphate <-> 3-Phospho-D-glyceroylphosphate + H+ + Nicotinamideadeninedinucleotide-reduced  (internal_Species)

71. PGK (PGK_ecoli1)
   3-Phospho-D-glycerate + ATP <-> 3-Phospho-D-glyceroylphosphate + ADP  (internal_Species)

72. HACD4 (HACD4_ecoli1)
   3-Oxodecanoyl-CoA + H+ + Nicotinamideadeninedinucleotide-reduced <-> (S)-3-Hydroxydecanoyl-CoA + Nicotinamideadeninedinucleotide  (internal_Species)

73. AMPMS2 (AMPMS2_ecoli1)
   5-amino-1-(5-phospho-D-ribosyl)imidazole + H2O + Nicotinamideadeninedinucleotide -> 4-Amino-2-methyl-5-phosphomethylpyrimidine + 3 H+ + Nicotinamideadeninedinucleotide-reduced + 2 forBIO c  (internal_Species)

74. PMPK (PMPK_ecoli1)
   4-Amino-2-methyl-5-phosphomethylpyrimidine + ATP -> 2-Methyl-4-amino-5-hydroxymethylpyrimidinediphosphate + ADP  (internal_Species)

75. TMPPP (TMPPP_ecoli1)
   2-Methyl-4-amino-5-hydroxymethylpyrimidinediphosphate + 4-Methyl-5-(2-phosphoethyl)-thiazole + H+ -> Diphosphate + Thiaminmonophosphate  (internal_Species)

76. TMPK (TMPK_ecoli1)
   ATP + Thiaminmonophosphate -> ADP + Thiaminediphosphate  (internal_Species)

77. FTHFLi (FTHFLi_ecoli1)
   ATP + 5,6,7,8-Tetrahydrofolate + forBIO c -> 10-Formyltetrahydrofolate + ADP + Phosphate  (internal_Species)

78. AICART (AICART_ecoli1)
   10-Formyltetrahydrofolate + 5-Amino-1-(5-Phospho-D-ribosyl)imidazole-4-carboxamide <-> 5-Formamido-1-(5-phospho-D-ribosyl)imidazole-4-carboxamide + 5,6,7,8-Tetrahydrofolate  (internal_Species)

79. IMPC (IMPC_ecoli1)
   H2O + IMP <-> 5-Formamido-1-(5-phospho-D-ribosyl)imidazole-4-carboxamide  (internal_Species)

80. DHFR (DHFR_ecoli1)
   7,8-Dihydrofolate + H+ + Nicotinamideadeninedinucleotidephosphate-reduced <-> Nicotinamideadeninedinucleotidephosphate + 5,6,7,8-Tetrahydrofolate  (internal_Species)

81. AGPR (AGPR_ecoli1)
   N-Acetyl-L-glutamate5-semialdehyde + Nicotinamideadeninedinucleotidephosphate + Phosphate <-> N-Acetyl-L-glutamyl5-phosphate + H+ + Nicotinamideadeninedinucleotidephosphate-reduced  (internal_Species)

82. APRAUR (APRAUR_ecoli1)
   5-Amino-6-(5#-phosphoribosylamino)uracil + H+ + Nicotinamideadeninedinucleotidephosphate-reduced -> 5-Amino-6-(5#-phosphoribitylamino)uracil + Nicotinamideadeninedinucleotidephosphate  (internal_Species)

83. PMDPHT (PMDPHT_ecoli1)
   5-Amino-6-(5#-phosphoribitylamino)uracil + H2O -> 4-(1-D-Ribitylamino)-5-aminouracil + Phosphate  (internal_Species)

84. RBFSa (RBFSa_ecoli1)
   4-(1-D-Ribitylamino)-5-aminouracil + 3,4-dihydroxy-2-butanone4-phosphate -> 6,7-Dimethyl-8-(1-D-ribityl)lumazine + 2 H2O + Phosphate  (internal_Species)

85. RBFSb (RBFSb_ecoli1)
   2 6,7-Dimethyl-8-(1-D-ribityl)lumazine -> 4-(1-D-Ribitylamino)-5-aminouracil + Riboflavin  (internal_Species)

86. RBFK (RBFK_ecoli1)
   ATP + Riboflavin -> ADP + FMN + H+  (internal_Species)

87. FMNAT (FMNAT_ecoli1)
   ATP + FMN + H+ -> Flavinadeninedinucleotideoxidized + Diphosphate  (internal_Species)

88. ASAD (ASAD_ecoli1)
   L-Aspartate4-semialdehyde + Nicotinamideadeninedinucleotidephosphate + Phosphate <-> 4-Phospho-L-aspartate + H+ + Nicotinamideadeninedinucleotidephosphate-reduced  (internal_Species)

89. ASPK (ASPK_ecoli1)
   L-Aspartate + ATP <-> 4-Phospho-L-aspartate + ADP  (internal_Species)

90. DHDPRy (DHDPRy_ecoli1)
   2,3-Dihydrodipicolinate + H+ + Nicotinamideadeninedinucleotidephosphate-reduced -> Nicotinamideadeninedinucleotidephosphate + 2,3,4,5-Tetrahydrodipicolinate  (internal_Species)

91. G3PD2 (G3PD2_ecoli1)
   Glycerol3-phosphate + Nicotinamideadeninedinucleotidephosphate <-> Dihydroxyacetonephosphate + H+ + Nicotinamideadeninedinucleotidephosphate-reduced  (internal_Species)

92. FBA (FBA_ecoli1)
   D-Fructose1,6-bisphosphate <-> Dihydroxyacetonephosphate + Glyceraldehyde3-phosphate  (internal_Species)

93. MGSA (MGSA_ecoli1)
   Dihydroxyacetonephosphate -> Methylglyoxal + Phosphate  (internal_Species)

94. GLYOX3 (GLYOX3_ecoli1)
   H2O + Methylglyoxal -> H+ + D-Lactate  (internal_Species)

95. D-LACt2pp (D__LACt2pp_ecoli1)
   H+ (h_p_ecoli1) + D-Lactate (lac__D_p_ecoli1) <-> H+ (h_c_ecoli1) + D-Lactate (lac__D_c_ecoli1)  (internal_Species)

96. LDH D (LDH_D_ecoli1)
   D-Lactate + Nicotinamideadeninedinucleotide <-> H+ + Nicotinamideadeninedinucleotide-reduced + Pyruvate  (internal_Species)

97. HACD5 (HACD5_ecoli1)
   3-Oxododecanoyl-CoA + H+ + Nicotinamideadeninedinucleotide-reduced <-> (S)-3-Hydroxydodecanoyl-CoA + Nicotinamideadeninedinucleotide  (internal_Species)

98. GCALDD (GCALDD_ecoli1)
   Glycolaldehyde + H2O + Nicotinamideadeninedinucleotide -> Glycolate + 2 H+ + Nicotinamideadeninedinucleotide-reduced  (internal_Species)

99. GLYCTO4 (GLYCTO4_ecoli1)
   2-Demethylmenaquinone8 + Glycolate -> 2-Demethylmenaquinol8 + glxBIO c  (internal_Species)

100. FRD3 (FRD3_ecoli1)
   2-Demethylmenaquinol8 + Fumarate -> 2-Demethylmenaquinone8 + Succinate  (internal_Species)

101. SUCCt3pp (SUCCt3pp_ecoli1)
   Succinate (succ_c_ecoli1) + H+ (h_p_ecoli1) -> H+ (h_c_ecoli1) + Succinate (succ_p_ecoli1)  (internal_Species)

102. SUCCt2 2pp (SUCCt2_2pp_ecoli1)
   2 H+ (h_p_ecoli1) + Succinate (succ_p_ecoli1) -> 2 H+ (h_c_ecoli1) + Succinate (succ_c_ecoli1)  (internal_Species)

103. SUCDi (SUCDi_ecoli1)
   Ubiquinone-8 + Succinate -> Fumarate + Ubiquinol-8  (internal_Species)

104. ADSL1r (ADSL1r_ecoli1)
   N6-(1,2-Dicarboxyethyl)-AMP <-> AMP + Fumarate  (internal_Species)

105. ADSL2r (ADSL2r_ecoli1)
   (S)-2-[5-Amino-1-(5-phospho-D-ribosyl)imidazole-4-carboxamido]succinate <-> 5-Amino-1-(5-Phospho-D-ribosyl)imidazole-4-carboxamide + Fumarate  (internal_Species)

106. ARGSL (ARGSL_ecoli1)
   N(omega)-(L-Arginino)succinate <-> L-Arginine + Fumarate  (internal_Species)

107. ASPO5 (ASPO5_ecoli1)
   L-Aspartate + Fumarate -> H+ + Iminoaspartate + Succinate  (internal_Species)

108. QULNS (QULNS_ecoli1)
   Dihydroxyacetonephosphate + Iminoaspartate -> 2 H2O + Phosphate + Quinolinate  (internal_Species)

109. NNDPR (NNDPR_ecoli1)
   2 H+ + 5-Phospho-alpha-D-ribose1-diphosphate + Quinolinate -> CO2 + NicotinateD-ribonucleotide + Diphosphate  (internal_Species)

110. NNATr (NNATr_ecoli1)
   ATP + H+ + NicotinateD-ribonucleotide <-> Deamino-NAD+ + Diphosphate  (internal_Species)

111. NADS1 (NADS1_ecoli1)
   ATP + Deamino-NAD+ + Ammonium -> AMP + H+ + Nicotinamideadeninedinucleotide + Diphosphate  (internal_Species)

112. GLYCDx (GLYCDx_ecoli1)
   Glycerol + Nicotinamideadeninedinucleotide -> Dihydroxyacetone + H+ + Nicotinamideadeninedinucleotide-reduced  (internal_Species)

113. F6PA (F6PA_ecoli1)
   D-Fructose6-phosphate <-> Dihydroxyacetone + Glyceraldehyde3-phosphate  (internal_Species)

114. TALA (TALA_ecoli1)
   Glyceraldehyde3-phosphate + Sedoheptulose7-phosphate <-> D-Erythrose4-phosphate + D-Fructose6-phosphate  (internal_Species)

115. DDPA (DDPA_ecoli1)
   D-Erythrose4-phosphate + H2O + Phosphoenolpyruvate -> 2-Dehydro-3-deoxy-D-arabino-heptonate7-phosphate + Phosphate  (internal_Species)

116. DHQS (DHQS_ecoli1)
   2-Dehydro-3-deoxy-D-arabino-heptonate7-phosphate -> 3-Dehydroquinate + Phosphate  (internal_Species)

117. DHQTi (DHQTi_ecoli1)
   3-Dehydroquinate -> 3-Dehydroshikimate + H2O  (internal_Species)

118. SHK3Dr (SHK3Dr_ecoli1)
   3-Dehydroshikimate + H+ + Nicotinamideadeninedinucleotidephosphate-reduced <-> Nicotinamideadeninedinucleotidephosphate + Shikimate  (internal_Species)

119. G6PDH2r (G6PDH2r_ecoli1)
   D-Glucose6-phosphate + Nicotinamideadeninedinucleotidephosphate <-> 6-phospho-D-glucono-1,5-lactone + H+ + Nicotinamideadeninedinucleotidephosphate-reduced  (internal_Species)

120. PGL (PGL_ecoli1)
   6-phospho-D-glucono-1,5-lactone + H2O -> 6-Phospho-D-gluconate + H+  (internal_Species)

121. EDD (EDD_ecoli1)
   6-Phospho-D-gluconate -> 2-Dehydro-3-deoxy-D-gluconate6-phosphate + H2O  (internal_Species)

122. EDA (EDA_ecoli1)
   2-Dehydro-3-deoxy-D-gluconate6-phosphate -> Glyceraldehyde3-phosphate + Pyruvate  (internal_Species)

123. TKT1 (TKT1_ecoli1)
   alpha-D-Ribose5-phosphate + D-Xylulose5-phosphate <-> Glyceraldehyde3-phosphate + Sedoheptulose7-phosphate  (internal_Species)

124. TKT2 (TKT2_ecoli1)
   D-Erythrose4-phosphate + D-Xylulose5-phosphate <-> D-Fructose6-phosphate + Glyceraldehyde3-phosphate  (internal_Species)

125. GF6PTA (GF6PTA_ecoli1)
   D-Fructose6-phosphate + L-Glutamine -> D-Glucosamine6-phosphate + L-Glutamate  (internal_Species)

126. PGAMT (PGAMT_ecoli1)
   D-Glucosamine1-phosphate <-> D-Glucosamine6-phosphate  (internal_Species)

127. ACGS (ACGS_ecoli1)
   Acetyl-CoA + L-Glutamate -> N-Acetyl-L-glutamate + CoenzymeA + H+  (internal_Species)

128. ACGK (ACGK_ecoli1)
   N-Acetyl-L-glutamate + ATP -> N-Acetyl-L-glutamyl5-phosphate + ADP  (internal_Species)

129. ACACT4r (ACACT4r_ecoli1)
   Acetyl-CoA + Octanoyl-CoA(n-C8:0CoA) <-> 3-Oxodecanoyl-CoA + CoenzymeA  (internal_Species)

130. ACACT5r (ACACT5r_ecoli1)
   Acetyl-CoA + Decanoyl-CoA(n-C10:0CoA) <-> 3-Oxododecanoyl-CoA + CoenzymeA  (internal_Species)

131. ACACT6r (ACACT6r_ecoli1)
   Acetyl-CoA + Dodecanoyl-CoA(n-C12:0CoA) <-> 3-Oxotetradecanoyl-CoA + CoenzymeA  (internal_Species)

132. HACD6 (HACD6_ecoli1)
   3-Oxotetradecanoyl-CoA + H+ + Nicotinamideadeninedinucleotide-reduced <-> (S)-3-Hydroxytetradecanoyl-CoA + Nicotinamideadeninedinucleotide  (internal_Species)

133. ECOAH6 (ECOAH6_ecoli1)
   (S)-3-Hydroxytetradecanoyl-CoA <-> H2O + trans-Tetradec-2-enoyl-CoA  (internal_Species)

134. GLYCL (GLYCL_ecoli1)
   Glycine + Nicotinamideadeninedinucleotide + 5,6,7,8-Tetrahydrofolate -> CO2 + 5,10-Methylenetetrahydrofolate + Nicotinamideadeninedinucleotide-reduced + Ammonium  (internal_Species)

135. GHMT2r (GHMT2r_ecoli1)
   L-Serine + 5,6,7,8-Tetrahydrofolate <-> Glycine + H2O + 5,10-Methylenetetrahydrofolate  (internal_Species)

136. PRAGSr (PRAGSr_ecoli1)
   ATP + Glycine + 5-Phospho-beta-D-ribosylamine <-> ADP + N1-(5-Phospho-D-ribosyl)glycinamide + H+ + Phosphate  (internal_Species)

137. GARFT (GARFT_ecoli1)
   10-Formyltetrahydrofolate + N1-(5-Phospho-D-ribosyl)glycinamide <-> N2-Formyl-N1-(5-phospho-D-ribosyl)glycinamide + H+ + 5,6,7,8-Tetrahydrofolate  (internal_Species)

138. PRFGS (PRFGS_ecoli1)
   ATP + N2-Formyl-N1-(5-phospho-D-ribosyl)glycinamide + L-Glutamine + H2O -> ADP + 2-(Formamido)-N1-(5-phospho-D-ribosyl)acetamidine + L-Glutamate + H+ + Phosphate  (internal_Species)

139. PRAIS (PRAIS_ecoli1)
   ATP + 2-(Formamido)-N1-(5-phospho-D-ribosyl)acetamidine -> ADP + 5-amino-1-(5-phospho-D-ribosyl)imidazole + 2 H+ + Phosphate  (internal_Species)

140. AIRC2 (AIRC2_ecoli1)
   5-amino-1-(5-phospho-D-ribosyl)imidazole + ATP + Bicarbonate -> 5-phosphoribosyl-5-carboxyaminoimidazole + ADP + H+ + Phosphate  (internal_Species)

141. AIRC3 (AIRC3_ecoli1)
   5-amino-1-(5-phospho-D-ribosyl)imidazole-4-carboxylate <-> 5-phosphoribosyl-5-carboxyaminoimidazole  (internal_Species)

142. ACOTA (ACOTA_ecoli1)
   N2-Acetyl-L-ornithine + 2-Oxoglutarate <-> N-Acetyl-L-glutamate5-semialdehyde + L-Glutamate  (internal_Species)

143. ASPTA (ASPTA_ecoli1)
   2-Oxoglutarate + L-Aspartate <-> L-Glutamate + Oxaloacetate  (internal_Species)

144. DHFS (DHFS_ecoli1)
   ATP + Dihydropteroate + L-Glutamate -> ADP + 7,8-Dihydrofolate + H+ + Phosphate  (internal_Species)

145. GLNS (GLNS_ecoli1)
   ATP + L-Glutamate + Ammonium -> ADP + L-Glutamine + H+ + Phosphate  (internal_Species)

146. ADCS (ADCS_ecoli1)
   chorismate + L-Glutamine -> 4-amino-4-deoxychorismate + L-Glutamate  (internal_Species)

147. ADCL (ADCL_ecoli1)
   4-amino-4-deoxychorismate -> 4-Aminobenzoate + H+ + Pyruvate  (internal_Species)

148. DHPS2 (DHPS2_ecoli1)
   4-Aminobenzoate + 6-hydroxymethyl-dihydropterinpyrophosphate -> Dihydropteroate + Diphosphate  (internal_Species)

149. ACHBS (ACHBS_ecoli1)
   2-Oxobutanoate + H+ + Pyruvate -> (S)-2-Aceto-2-hydroxybutanoate + CO2  (internal_Species)

150. KARA2 (KARA2_ecoli1)
   (S)-2-Aceto-2-hydroxybutanoate + H+ + Nicotinamideadeninedinucleotidephosphate-reduced <-> (R)-2,3-Dihydroxy-3-methylpentanoate + Nicotinamideadeninedinucleotidephosphate  (internal_Species)

151. DHAD2 (DHAD2_ecoli1)
   (R)-2,3-Dihydroxy-3-methylpentanoate -> (S)-3-Methyl-2-oxopentanoate + H2O  (internal_Species)

152. ILETA (ILETA_ecoli1)
   2-Oxoglutarate + L-Isoleucine <-> (S)-3-Methyl-2-oxopentanoate + L-Glutamate  (internal_Species)

153. GLU5K (GLU5K_ecoli1)
   ATP + L-Glutamate -> ADP + L-Glutamate5-phosphate  (internal_Species)

154. G5SD (G5SD_ecoli1)
   L-Glutamate5-phosphate + H+ + Nicotinamideadeninedinucleotidephosphate-reduced -> L-Glutamate5-semialdehyde + Nicotinamideadeninedinucleotidephosphate + Phosphate  (internal_Species)

155. G5SADs (G5SADs_ecoli1)
   L-Glutamate5-semialdehyde -> 1-Pyrroline-5-carboxylate + H+ + H2O  (internal_Species)

156. P5CR (P5CR_ecoli1)
   1-Pyrroline-5-carboxylate + 2 H+ + Nicotinamideadeninedinucleotidephosphate-reduced -> Nicotinamideadeninedinucleotidephosphate + L-Proline  (internal_Species)

157. GLUDy (GLUDy_ecoli1)
   L-Glutamate + H2O + Nicotinamideadeninedinucleotidephosphate <-> 2-Oxoglutarate + H+ + Nicotinamideadeninedinucleotidephosphate-reduced + Ammonium  (internal_Species)

158. ICDHyr (ICDHyr_ecoli1)
   Isocitrate + Nicotinamideadeninedinucleotidephosphate <-> 2-Oxoglutarate + CO2 + Nicotinamideadeninedinucleotidephosphate-reduced  (internal_Species)

159. OHPBAT (OHPBAT_ecoli1)
   L-Glutamate + 2-Oxo-3-hydroxy-4-phosphobutanoate <-> 2-Oxoglutarate + O-Phospho-4-hydroxy-L-threonine  (internal_Species)

160. PHETA1 (PHETA1_ecoli1)
   2-Oxoglutarate + L-Phenylalanine <-> L-Glutamate + Phenylpyruvate  (internal_Species)

161. GLUR (GLUR_ecoli1)
   D-Glutamate <-> L-Glutamate  (internal_Species)

162. GLUTRS (GLUTRS_ecoli1)
   ATP + L-Glutamate + tRNA(Glu) -> AMP + L-Glutamyl-tRNA(Glu) + Diphosphate  (internal_Species)

163. GLUTRR (GLUTRR_ecoli1)
   L-Glutamyl-tRNA(Glu) + H+ + Nicotinamideadeninedinucleotidephosphate-reduced -> L-Glutamate1-semialdehyde + Nicotinamideadeninedinucleotidephosphate + tRNA(Glu)  (internal_Species)

164. G1SAT (G1SAT_ecoli1)
   L-Glutamate1-semialdehyde <-> 5-Amino-4-oxopentanoate  (internal_Species)

165. PPBNGS (PPBNGS_ecoli1)
   2 5-Amino-4-oxopentanoate -> H+ + 2 H2O + Porphobilinogen  (internal_Species)

166. HMBS (HMBS_ecoli1)
   H2O + 4 Porphobilinogen -> Hydroxymethylbilane + 4 Ammonium  (internal_Species)

167. UPP3S (UPP3S_ecoli1)
   Hydroxymethylbilane -> H2O + UroporphyrinogenIII  (internal_Species)

168. UPP3MT (UPP3MT_ecoli1)
   2 S-Adenosyl-L-methionine + UroporphyrinogenIII -> 2 S-Adenosyl-L-homocysteine + dihydrosirohydrochlorin + H+  (internal_Species)

169. AHCYSNS (AHCYSNS_ecoli1)
   S-Adenosyl-L-homocysteine + H2O -> Adenine + S-Ribosyl-L-homocysteine  (internal_Species)

170. PUNP1 (PUNP1_ecoli1)
   Adenosine + Phosphate <-> Adenine + alpha-D-Ribose1-phosphate  (internal_Species)

171. PUNP2 (PUNP2_ecoli1)
   Deoxyadenosine + Phosphate <-> 2-Deoxy-D-ribose1-phosphate + Adenine  (internal_Species)

172. DURIPP (DURIPP_ecoli1)
   Deoxyuridine + Phosphate <-> 2-Deoxy-D-ribose1-phosphate + Uracil  (internal_Species)

173. RHCCE (RHCCE_ecoli1)
   S-Ribosyl-L-homocysteine -> 4,5-dihydroxy-2,3-pentanedione + L-Homocysteine  (internal_Species)

174. DHPTDCs2 (DHPTDCs2_ecoli1)
   4,5-dihydroxy-2,3-pentanedione -> (2R,4S)-2-methyl-2,4-dihydroxydihydrofuran-3-one  (internal_Species)

175. MTHTHFSs (MTHTHFSs_ecoli1)
   H2O + (2R,4S)-2-methyl-2,4-dihydroxydihydrofuran-3-one -> (2R,4S)-2-methyl-2,3,3,4-tetrahydroxytetrahydrofuran  (internal_Species)

176. METS (METS_ecoli1)
   5-Methyltetrahydrofolate + L-Homocysteine -> H+ + L-Methionine + 5,6,7,8-Tetrahydrofolate  (internal_Species)

177. METAT (METAT_ecoli1)
   ATP + H2O + L-Methionine -> S-Adenosyl-L-methionine + Phosphate + Diphosphate  (internal_Species)

178. AMAOTr (AMAOTr_ecoli1)
   8-Amino-7-oxononanoate + S-Adenosyl-L-methionine <-> S-Adenosyl-4-methylthio-2-oxobutanoate + 7,8-Diaminononanoate  (internal_Species)

179. DBTS (DBTS_ecoli1)
   ATP + CO2 + 7,8-Diaminononanoate -> ADP + Dethiobiotin + 3 H+ + Phosphate  (internal_Species)

180. BTS5 (BTS5_ecoli1)
   [2Fe-2S]iron-sulfurcluster + S-Adenosyl-L-methionine + Dethiobiotin -> [2Fe-1S]desulfuratediron-sulfurcluster + Biotin + 5#-Deoxyadenosine + H+ + L-Methionine  (internal_Species)

181. I2FE2SR (I2FE2SR_ecoli1)
   [2Fe-1S]desulfuratediron-sulfurcluster + IscSwithboundsulfur + IscUscaffoldprotein -> 4 H+ + IscSsulfuracceptorprotein + IscUwithbound[2Fe-2S]cluster  (internal_Species)

182. I2FE2ST (I2FE2ST_ecoli1)
   4 H+ + IscUwithbound[2Fe-2S]cluster -> [2Fe-2S]iron-sulfurcluster + IscUscaffoldprotein  (internal_Species)

183. 5DOAN (5DOAN_ecoli1)
   5#-Deoxyadenosine + H2O -> 5#-deoxyribose + Adenine  (internal_Species)

184. CPPPGO2 (CPPPGO2_ecoli1)
   2 S-Adenosyl-L-methionine + CoproporphyrinogenIII -> 2 CO2 + 2 5#-Deoxyadenosine + 2 L-Methionine + ProtoporphyrinogenIX  (internal_Species)

185. PPPGO3 (PPPGO3_ecoli1)
   3 Fumarate + ProtoporphyrinogenIX -> Protoporphyrin + 3 Succinate  (internal_Species)

186. FCLT (FCLT_ecoli1)
   Fe2+ + Protoporphyrin -> 2 H+ + Protoheme  (internal_Species)

187. SUCOAS (SUCOAS_ecoli1)
   ATP + CoenzymeA + Succinate <-> ADP + Phosphate + Succinyl-CoA  (internal_Species)

188. HSST (HSST_ecoli1)
   L-Homoserine + Succinyl-CoA -> CoenzymeA + O-Succinyl-L-homoserine  (internal_Species)

189. ACACT7r (ACACT7r_ecoli1)
   Acetyl-CoA + Tetradecanoyl-CoA(n-C14:0CoA) <-> 3-Oxohexadecanoyl-CoA + CoenzymeA  (internal_Species)

190. HACD7 (HACD7_ecoli1)
   3-Oxohexadecanoyl-CoA + H+ + Nicotinamideadeninedinucleotide-reduced <-> (S)-3-Hydroxyhexadecanoyl-CoA + Nicotinamideadeninedinucleotide  (internal_Species)

191. ECOAH7 (ECOAH7_ecoli1)
   (S)-3-Hydroxyhexadecanoyl-CoA <-> H2O + trans-Hexadec-2-enoyl-CoA  (internal_Species)

192. CTECOAI7 (CTECOAI7_ecoli1)
   Hexadecenoyl-CoA(n-C16:1CoA) <-> trans-Hexadec-2-enoyl-CoA  (internal_Species)

193. HISTD (HISTD_ecoli1)
   H2O + L-Histidinol + 2 Nicotinamideadeninedinucleotide -> 3 H+ + L-Histidine + 2 Nicotinamideadeninedinucleotide-reduced  (internal_Species)

194. IPDPS (IPDPS_ecoli1)
   H+ + 1-hydroxy-2-methyl-2-(E)-butenyl4-diphosphate + Nicotinamideadeninedinucleotide-reduced -> H2O + Isopentenyldiphosphate + Nicotinamideadeninedinucleotide  (internal_Species)

195. DMATT (DMATT_ecoli1)
   Dimethylallyldiphosphate + Isopentenyldiphosphate -> Geranyldiphosphate + Diphosphate  (internal_Species)

196. GRTT (GRTT_ecoli1)
   Geranyldiphosphate + Isopentenyldiphosphate -> Farnesyldiphosphate + Diphosphate  (internal_Species)

197. OCTDPS (OCTDPS_ecoli1)
   Farnesyldiphosphate + 5 Isopentenyldiphosphate -> all-trans-Octaprenyldiphosphate + 5 Diphosphate  (internal_Species)

198. HBZOPT (HBZOPT_ecoli1)
   4-Hydroxybenzoate + all-trans-Octaprenyldiphosphate -> 3-Octaprenyl-4-hydroxybenzoate + Diphosphate  (internal_Species)

199. OPHBDC (OPHBDC_ecoli1)
   3-Octaprenyl-4-hydroxybenzoate + H+ -> 2-Octaprenylphenol + CO2  (internal_Species)

200. OPHHX3 (OPHHX3_ecoli1)
   2-Octaprenylphenol + 2 ATP + 3 H2O + Nicotinamideadeninedinucleotide -> 2-Octaprenyl-6-hydroxyphenol + 2 ADP + 3 H+ + Nicotinamideadeninedinucleotide-reduced + 2 Phosphate  (internal_Species)

201. MDH (MDH_ecoli1)
   L-Malate + Nicotinamideadeninedinucleotide <-> H+ + Nicotinamideadeninedinucleotide-reduced + Oxaloacetate  (internal_Species)

202. MOADSUx (MOADSUx_ecoli1)
   IscSwithboundsulfur + MoaDProteinwithboundAMP + Nicotinamideadeninedinucleotide-reduced -> AMP + IscSsulfuracceptorprotein + MoaDProteinwiththiocarboxylate + Nicotinamideadeninedinucleotide  (internal_Species)

203. MPTS (MPTS_ecoli1)
   cyclicpyranopterinmonophosphate + Cu2+ + 2 MoaDProteinwiththiocarboxylate -> 5 H+ + 2 MoaDProteinwithcarboxylate + molybdopterin  (internal_Species)

204. MPTSS (MPTSS_ecoli1)
   ATP + H+ + MoaDProteinwithcarboxylate -> MoaDProteinwithboundAMP + Diphosphate  (internal_Species)

205. MPTAT (MPTAT_ecoli1)
   ATP + H+ + molybdopterin -> adenylatedmolybdopterin + Diphosphate  (internal_Species)

206. BMOCOS (BMOCOS_ecoli1)
   molybdenumcofactor + adenylatedmolybdopterin -> AMP + bis-molybdenumcofactor + Cu2+  (internal_Species)

207. BMOGDS1 (BMOGDS1_ecoli1)
   bis-molybdenumcofactor + GTP + H+ -> bis-molybdopterinmono-guaninedinucleotide + Diphosphate  (internal_Species)

208. BMOGDS2 (BMOGDS2_ecoli1)
   bis-molybdopterinmono-guaninedinucleotide + GTP + H+ -> bis-molybdopteringuaninedinucleotide + Diphosphate  (internal_Species)

209. MOCOS (MOCOS_ecoli1)
   2 H+ + Molybdate + adenylatedmolybdopterin -> AMP + Cu2+ + H2O + molybdenumcofactor  (internal_Species)